iML1515_predicted_GECKO (SchubertP/DeleteriousGenes): Glycine and Serine Metabolism
Organism: Escherichia coli str. K-12 substr. MG1655
32 reactions and 21 genes.

- ATP + (R)-Glycerate + 0.503874 Glycerate 2-kinase => D-Glycerate 2-phosphate + ADP + H+ in the cytosol. Glycerate kinase (EC 2.7.1.165, 2.7.1.31), encoded by garK.
- H2O + O2 + Sarcosine + 0.415959 N-methyl-L-tryptophan oxidase => Formaldehyde + Glycine + Hydrogen peroxide in the cytosol. Sarcosine oxidase (EC 1.5.3.1), encoded by solA.
- Acetyl-CoA + Glycine + 2.62652 2-amino-3-ketobutyrate coenzyme A ligase => L-2-Amino-3-oxobutanoate + CoA in the cytosol. Glycine C-acetyltransferase (EC 2.3.1.29, 2.3.1.37), encoded by kbl.
- L-2-Amino-3-oxobutanoate + CoA + 2.62652 2-amino-3-ketobutyrate coenzyme A ligase => Acetyl-CoA + Glycine in the cytosol. Glycine C-acetyltransferase (rev) (EC 2.3.1.29, 2.3.1.37), encoded by kbl.
- Glycine + H2O + 5,10-Methylenetetrahydrofolate + 0.905837 Serine hydroxymethyltransferase => L-Serine + 5,6,7,8-Tetrahydrofolate in the cytosol. Glycine hydroxymethyltransferase, reversible (rev) (EC 2.1.2.1), encoded by glyA.
- L-Serine + 5,6,7,8-Tetrahydrofolate + 0.905837 Serine hydroxymethyltransferase => Glycine + H2O + 5,10-Methylenetetrahydrofolate in the cytosol. Glycine hydroxymethyltransferase, reversible (EC 2.1.2.1), encoded by glyA.
- Glycolaldehyde + Glycine + 0.605347 Low specificity L-threonine aldolase => 4-Hydroxy-L-threonine in the cytosol. 4-hydroxy-L-threonine aldolase (rev), encoded by ltaE.
- 4-Hydroxy-L-threonine + 0.605347 Low specificity L-threonine aldolase => Glycolaldehyde + Glycine in the cytosol. 4-hydroxy-L-threonine aldolase, encoded by ltaE.
- 4-Hydroxy-L-threonine + ATP + 2.01302 Homoserine kinase => ADP + H+ + O-Phospho-4-hydroxy-L-threonine in the cytosol. 4-Hydroxy-L-threonine kinase (EC 2.7.1), encoded by thrB.
- NADP+ + L-Serine + 1.47547 NADP-dependent 3-hydroxy acid dehydrogenase YdfG => 2-Aminomalonate semialdehyde + H+ + NADPH in the cytosol. L-serine dehydrogenase (EC 1.1.1.276), encoded by ydfG.
- 2-Aminomalonate semialdehyde + H+ + NADPH + 1.47547 NADP-dependent 3-hydroxy acid dehydrogenase YdfG => NADP+ + L-Serine in the cytosol. L-serine dehydrogenase (rev) (EC 1.1.1.276), encoded by ydfG.
- L-Serine + 0.14941 L-serine dehydratase 1 => Ammonium + Pyruvate in the cytosol. L-serine deaminase (iso1) (EC 4.3.1.15, 4.3.1.17, 4.3.1.19), encoded by sdaA.
- L-Serine + 0.181088 L-serine dehydratase 2 => Ammonium + Pyruvate in the cytosol. L-serine deaminase (iso2) (EC 4.3.1.15, 4.3.1.17, 4.3.1.19), encoded by sdaB.
- L-Serine + 0.343942 L-threonine dehydratase catabolic TdcB => Ammonium + Pyruvate in the cytosol. L-serine deaminase (iso3) (EC 4.3.1.15, 4.3.1.17, 4.3.1.19), encoded by tdcB.
- L-Serine + 0.523785 Tryptophanase => Ammonium + Pyruvate in the cytosol. L-serine deaminase (iso4) (EC 4.3.1.15, 4.3.1.17, 4.3.1.19), encoded by tnaA.
- L-Serine + 0.112655 L-serine dehydratase TdcG => Ammonium + Pyruvate in the cytosol. L-serine deaminase (iso5) (EC 4.3.1.15, 4.3.1.17, 4.3.1.19), encoded by tdcG.
- 2-Aminomalonate semialdehyde + H+ + NADPH + 1.64347 NADP-dependent 3-hydroxy acid dehydrogenase YdfG => NADP+ + D-Serine in the cytosol. D-serine dehydrogenase (rev), encoded by ydfG.
- D-Serine + 0.606326 D-serine dehydratase => Ammonium + Pyruvate in the cytosol. D-serine deaminase (EC 4.3.1.18), encoded by dsdA.
- NADP+ + D-Serine + 1.64347 NADP-dependent 3-hydroxy acid dehydrogenase YdfG => 2-Aminomalonate semialdehyde + H+ + NADPH in the cytosol. D-serine dehydrogenase, encoded by ydfG.
- N-Methyltryptophan + H2O + O2 + 0.718038 N-methyl-L-tryptophan oxidase => Formaldehyde + Hydrogen peroxide + L-Tryptophan in the cytosol. N-methyltryptophan oxidase (EC 1.5.3.2), encoded by solA.
- 3-Phospho-D-glycerate + NAD+ + 0.866677 D-3-phosphoglycerate dehydrogenase => 3-Phosphohydroxypyruvate + H+ + NADH in the cytosol. Phosphoglycerate dehydrogenase (EC 1.1.1.95), encoded by serA.
- 3-Phosphohydroxypyruvate + L-Glutamate + 0.69142 Phosphoserine aminotransferase => 2-Oxoglutarate + O-Phospho-L-serine in the cytosol. Phosphoserine transaminase (EC 2.6.1.52), encoded by serC.
- 2-Oxoglutarate + H+ + NADH + 0.662001 D-3-phosphoglycerate dehydrogenase => (S)-2-Hydroxyglutarate + NAD+ in the cytosol. (S)-alpha-hydroxyglutarate dehydrogenase (rev) (EC 1.1.1.272, 1.1.1.399), encoded by serA.
- (S)-2-Hydroxyglutarate + NAD+ + 0.662001 D-3-phosphoglycerate dehydrogenase => 2-Oxoglutarate + H+ + NADH in the cytosol. (S)-alpha-hydroxyglutarate dehydrogenase (EC 1.1.1.272, 1.1.1.399), encoded by serA.
- 2-Oxoglutarate + H+ + NADH + 0.327376 D-3-phosphoglycerate dehydrogenase => NAD+ + (R)-2-Hydroxyglutarate in the cytosol. (R)-alpha-hydroxyglutarate dehydrogenase (rev), encoded by serA.
- NAD+ + (R)-2-Hydroxyglutarate + 0.327376 D-3-phosphoglycerate dehydrogenase => 2-Oxoglutarate + H+ + NADH in the cytosol. (R)-alpha-hydroxyglutarate dehydrogenase, encoded by serA.
- (S)-2-Hydroxyglutarate + O2 + 0.850648 L-2-hydroxyglutarate dehydrogenase => 2-Oxoglutarate + Hydrogen peroxide in the cytosol. S-2-hydroxyglutarate oxidase, encoded by lhgD.
- H2O + O-Phospho-L-serine + 0.621451 Phosphoserine phosphatase => Phosphate + L-Serine in the cytosol. Phosphoserine phosphatase (L-serine) (EC 3.1.3.3), encoded by serB.
- NAD+ + L-Threonine + 0.377432 Probable alcohol dehydrogenase => L-2-Amino-3-oxobutanoate + H+ + NADH in the cytosol. L-threonine dehydrogenase (iso1) (EC 1.1.1.103), encoded by yiaY.
- NAD+ + L-Threonine + 0.952133 L-threonine 3-dehydrogenase => L-2-Amino-3-oxobutanoate + H+ + NADH in the cytosol. L-threonine dehydrogenase (iso2) (EC 1.1.1.103), encoded by tdh.
- H2O + O-Phospho-L-serine + 0.185646 Alkaline phosphatase => Phosphate + L-Serine in the periplasm. Phospho-L-serine phosphatase (periplasmic) (iso1) (EC 3.1.3.3), encoded by phoA.
- H2O + O-Phospho-L-serine + 0.449197 Class B acid phosphatase => Phosphate + L-Serine in the periplasm. Phospho-L-serine phosphatase (periplasmic) (iso2) (EC 3.1.3.3), encoded by aphA.

Genes: glyA, kbl, garK, serC, serB, serA, solA, dsdA, ydfG, lhgD, ltaE, thrB, sdaA, sdaB, tdcB, tnaA, tdcG, yiaY, tdh, phoA, aphA